Vancomycin resistance - Pseudomonas aeruginosa DK2
KEGG pathway pdk01502
Organism: Pseudomonas aeruginosa DK2 (Prokaryotes > Bacteria > other Gammaproteobacteria > Pseudomonas)
The steps and any description are KEGG's general ones. This genome's genes are matched to them by orthology.
Class: Human Diseases > Drug resistance: antimicrobial

Genes
PADK2_05420: peptidase M15D, VanX D-ala-D-ala dipeptidase [K08641; EC 3.4.13.22]
PADK2_03665: D-alanine--D-alanine ligase
ddl (PADK2_22980): D-alanine--D-alanine ligase [K01921; EC 6.3.2.4]
PADK2_26140: alanine racemase [K01775; EC 5.1.1.1]
dadX (PADK2_28245): alanine racemase [K01775; EC 5.1.1.1]
PADK2_23010: UDP-N-acetylmuramoyl-tripeptide--D-alanyl-D-alanine ligase [K01929; EC 6.3.2.10]
mraY (PADK2_23005): phospho-N-acetylmuramoyl-pentapeptide-transferase [K01000; EC 2.7.8.13]
murG (PADK2_22990): undecaprenyldiphospho-muramoylpentapeptide beta-N-acetylglucosaminyltransferase [K02563; EC 2.4.1.227]
PADK2_21955: hypothetical protein [K18346]
